One subsystem of FSW8-bin-1_model_KBase_model (celawson87/reverseEcology), a genome-scale metabolic model of an organism or community that the file does not name: 41 reactions and 27 genes.
The model file names no subsystems; reactions are grouped by the subsystem or pathway that their identifiers have in BiGG, VMH, KEGG or MetaCyc, so a group may be only a fragment of its pathway.

1. ATP:AMP phosphotransferase, EC 2.7.4.3
   ATP + AMP + H+ <=> 2 ADP  (cytosol_0)
   Genes: FSW8-bin-1.genome.CDS.2373

2. 1-(5-Phospho-D-ribosyl)-5-amino-4-imidazolecarboxylate carboxy-lyase, EC 4.1.1.21
   H+ + 5'-Phosphoribosyl-4-carboxy-5-aminoimidazole => CO2 + AIR  (cytosol_0)
   Genes: ((FSW8-bin-1.genome.CDS.1761) and (FSW8-bin-1.genome.CDS.1760)) or ((FSW8-bin-1.genome.CDS.1760)) or ((FSW8-bin-1.genome.CDS.1761))

3. 2 Formamido N1 5 phosphoribosylacetamidine cyclo ligase ADP forming, EC 6.3.3.1
   ATP + 5'-Phosphoribosylformylglycinamidine <=> ADP + Phosphate + H+ + AIR  (cytosol_0)
   Genes: ((FSW8-bin-1.genome.CDS.2187)) or ((FSW8-bin-1.genome.CDS.2187))

4. Adenosine ribohydrolase, EC 3.2.2.1, 3.2.2.7, 3.2.2.8
   H2O + Adenosine <=> D-Ribose + Adenine  (cytosol_0)
   Genes: FSW8-bin-1.genome.CDS.1933

5. Adenosine phosphate alpha D ribosyltransferase, EC 2.4.2.1
   Phosphate + Adenosine <=> Adenine + Ribose 1-phosphate  (cytosol_0)
   Genes: FSW8-bin-1.genome.CDS.2451

6. Deoxyadenosine:orthophosphate ribosyltransferase, EC 2.4.2.1
   Phosphate + Deoxyadenosine <=> Adenine + deoxyribose-1-phosphate  (cytosol_0)
   Genes: FSW8-bin-1.genome.CDS.2451

7. Deoxyguanosine:orthophosphate ribosyltransferase, EC 2.4.2.1, 2.4.2.4
   Phosphate + Deoxyguanosine <=> Guanine + deoxyribose-1-phosphate  (cytosol_0)
   Genes: FSW8-bin-1.genome.CDS.2451

8. guanosine phosphate alpha D ribosyltransferase, EC 2.4.2.1, 2.4.2.15
   Phosphate + Guanosine <=> Guanine + Ribose 1-phosphate  (cytosol_0)
   Genes: FSW8-bin-1.genome.CDS.2451

9. GMP diphosphate 5 phospho alpha D ribosyltransferase, EC 2.4.2.22, 2.4.2.7, 2.4.2.8
   PRPP + Guanine => PPi + H+ + GMP  (cytosol_0)
   Genes: FSW8-bin-1.genome.CDS.2128

10. inosine 5 phosphate NADP oxidoreductase aminating, EC 1.6.6.8, 1.7.1.7
   NADPH + 2 H+ + GMP => NADP + NH3 + IMP  (cytosol_0)
   Genes: FSW8-bin-1.genome.CDS.2297

11. IMP:L-aspartate ligase (GDP-forming), EC 6.3.4.4
   GTP + L-Aspartate + IMP => Phosphate + GDP + 2 H+ + Adenylosuccinate  (cytosol_0)
   Genes: FSW8-bin-1.genome.CDS.2197

12. N6 1 2 dicarboxyethylAMP AMP lyase fumarate forming, EC 4.3.2.2
   Adenylosuccinate <=> AMP + Fumarate  (cytosol_0)
   Genes: ((FSW8-bin-1.genome.CDS.2195)) or ((FSW8-bin-1.genome.CDS.2195))

13. 1 5 Phosphoribosyl 5 amino 4 N succinocarboxamide imidazole AMP lyase, EC 4.3.2.2
   SAICAR <=> H+ + Fumarate + AICAR  (cytosol_0)
   Genes: ((FSW8-bin-1.genome.CDS.2195)) or ((FSW8-bin-1.genome.CDS.2195))

14. 10 Formyltetrahydrofolate 5 phosphoribosyl 5 amino 4 imidazolecarboxamide formyltransferase, EC 2.1.2.3
   10-Formyltetrahydrofolate + AICAR <=> Tetrahydrofolate + FAICAR  (cytosol_0)
   Genes: (FSW8-bin-1.genome.CDS.2088) and (FSW8-bin-1.genome.CDS.2088)

15. 10 Formyltetrahydrofolate 5 phosphoribosylglycinamide formyltransferase, EC 2.1.2.2
   10-Formyltetrahydrofolate + GAR <=> H+ + Tetrahydrofolate + N-Formyl-GAR  (cytosol_0)
   Genes: ((FSW8-bin-1.genome.CDS.2089)) or ((FSW8-bin-1.genome.CDS.2089))

16. 5 Phosphoribosylformylglycinamide L glutamine amido ligase ADP forming, EC 6.3.5.3
   H2O + ATP + L-Glutamine + N-Formyl-GAR => ADP + Phosphate + L-Glutamate + H+ + 5'-Phosphoribosylformylglycinamidine  (cytosol_0)
   Genes: (FSW8-bin-1.genome.CDS.2190) and (FSW8-bin-1.genome.CDS.2192)

17. IMP 1,2-hydrolase (decyclizing), EC 2.1.2.3, 3.5.4.10
   H2O + IMP <=> FAICAR  (cytosol_0)
   Genes: (FSW8-bin-1.genome.CDS.2088) and (FSW8-bin-1.genome.CDS.2088)

18. ATP GMP phosphotransferase, EC 2.7.4.8
   ATP + H+ + GMP <=> ADP + GDP  (cytosol_0)
   Genes: ((FSW8-bin-1.genome.CDS.2844)) or ((FSW8-bin-1.genome.CDS.2844))

19. Guanine aminohydrolase, EC 3.5.4.3
   H2O + H+ + Guanine => NH3 + XAN  (cytosol_0)
   Genes: FSW8-bin-1.genome.CDS.2453

20. XMP:pyrophosphate phosphoribosyltransferase, EC 2.4.2.22, 2.4.2.8
   PRPP + XAN => PPi + H+ + XMP  (cytosol_0)
   Genes: FSW8-bin-1.genome.CDS.2128

21. Xanthosine:orthophosphate ribosyltransferase, EC 2.4.2.-, 2.4.2.1
   Phosphate + Xanthosine <=> XAN + Ribose 1-phosphate  (cytosol_0)
   Genes: FSW8-bin-1.genome.CDS.2451

22. inosine phosphate alpha D ribosyltransferase, EC 2.4.2.1, 2.4.2.15
   Phosphate + Inosine <=> HYXN + Ribose 1-phosphate  (cytosol_0)
   Genes: FSW8-bin-1.genome.CDS.2451

23. IMP diphosphate phospho D ribosyltransferase, EC 2.4.2.8
   PRPP + HYXN => PPi + H+ + IMP  (cytosol_0)
   Genes: FSW8-bin-1.genome.CDS.2128

24. Deoxyinosine:orthophosphate ribosyltransferase, EC 2.4.2.1, 2.4.2.4
   Phosphate + Deoxyinosine <=> HYXN + deoxyribose-1-phosphate  (cytosol_0)
   Genes: FSW8-bin-1.genome.CDS.2451

25. 5 phosphoribosylamine diphosphate phospho alpha D ribosyltransferase glutamate amidating, EC 2.4.2.14
   H2O + L-Glutamine + PRPP => PPi + L-Glutamate + H+ + 5-Phosphoribosylamine  (cytosol_0)
   Genes: ((FSW8-bin-1.genome.CDS.2188)) or ((FSW8-bin-1.genome.CDS.1548))

26. 5-Phospho-D-ribosylamine:glycine ligase (ADP-forming), EC 6.3.4.13
   ATP + Glycine + 5-Phosphoribosylamine => ADP + Phosphate + H+ + GAR  (cytosol_0)
   Genes: FSW8-bin-1.genome.CDS.2196

27. ATP GDP phosphotransferase, EC 2.7.4.6
   ATP + GDP <=> ADP + GTP  (cytosol_0)
   Genes: FSW8-bin-1.genome.CDS.1716

28. ATP:(d)GMP phosphotransferase, EC 2.7.4.12, 2.7.4.8
   ATP + H+ + dGMP <=> ADP + dGDP  (cytosol_0)
   Genes: ((FSW8-bin-1.genome.CDS.2844)) or ((FSW8-bin-1.genome.CDS.2844))

29. ATP dGDP phosphotransferase, EC 2.7.4.6
   ATP + dGDP <=> ADP + dGTP  (cytosol_0)
   Genes: FSW8-bin-1.genome.CDS.1716

30. dGTP triphosphohydrolase, EC 3.1.5.1
   H2O + dGTP <=> Deoxyguanosine + Triphosphate  (cytosol_0)
   Genes: FSW8-bin-1.genome.CDS.2016

31. 1 5 Phosphoribosyl 5 amino 4 carboxyimidazole L aspartate ligase ADP forming, EC 6.3.2.6
   ATP + L-Aspartate + 5'-Phosphoribosyl-4-carboxy-5-aminoimidazole => ADP + Phosphate + H+ + SAICAR  (cytosol_0)
   Genes: ((FSW8-bin-1.genome.CDS.2194)) or ((FSW8-bin-1.genome.CDS.2187))

32. ATP IDP phosphotransferase, EC 2.7.4.6
   ATP + IDP <=> ADP + ITP  (cytosol_0)
   Genes: FSW8-bin-1.genome.CDS.1716

33. ATP:sulfate adenylyltransferase, EC 2.7.7.4
   ATP + Sulfate <=> PPi + APS  (cytosol_0)
   Genes: ((FSW8-bin-1.genome.CDS.1950)) or ((FSW8-bin-1.genome.CDS.1951))

34. ATP GTP 3 diphosphotransferase, EC 2.7.6.5
   ATP + GTP <=> AMP + 2 H+ + Guanosine 5'-triphosphate,3'-diphosphate  (cytosol_0)
   Genes: FSW8-bin-1.genome.CDS.1616

35. ATP dAMP phosphotransferase, EC 2.7.4.11, 2.7.4.3
   ATP + H+ + dAMP <=> ADP + dADP  (cytosol_0)
   Genes: FSW8-bin-1.genome.CDS.2373

36. ATP dADP phosphotransferase, EC 2.7.4.6
   ATP + dADP <=> ADP + dATP  (cytosol_0)
   Genes: FSW8-bin-1.genome.CDS.1716

37. ATP:adenosine 5'-phosphotransferase, EC 2.7.1.20, 2.7.1.74
   ATP + Adenosine <=> ADP + AMP + H+  (cytosol_0)
   Genes: FSW8-bin-1.genome.CDS.1578

38. 5-Hydroxyisourate amidohydrolase, EC 3.5.2.17
   H2O + 5-Hydroxyisourate => H+ + 5-Hydroxy-2-oxo-4-ureido-2,5-dihydro-1H-imidazole-5-carboxylate  (cytosol_0)
   Genes: FSW8-bin-1.genome.CDS.2838

39. rxn04457
   5-Hydroxy-2-oxo-4-ureido-2,5-dihydro-1H-imidazole-5-carboxylate => CO2 + (R)-Allantoin  (cytosol_0)
   Genes: unknown gene

40. Deoxyadenosine aminohydrolase, EC 3.5.4.4
   H2O + H+ + Deoxyadenosine => NH3 + Deoxyinosine  (cytosol_0)
   Genes: FSW8-bin-1.genome.CDS.2453

41. Adenosine aminohydrolase, EC 3.5.4.4
   H2O + H+ + Adenosine => NH3 + Inosine  (cytosol_0)
   Genes: FSW8-bin-1.genome.CDS.2453

Subsystem: Purine metabolism